A KEGG organism pathway
Organism: Roseivirga spongicola (Prokaryotes > Bacteria > Bacteroidota > Roseivirga)
The steps and any description are KEGG's general ones. This genome's genes are matched to them by orthology.

Reaction sequence 1:
Step 1: ADP => dADP. dADP + Thioredoxin disulfide + H2O <=> Thioredoxin + ADP (R02017, EC 1.17.4.1). Catalysed by ribonucleoside-diphosphate reductase alpha chain: T7867_04580; ribonucleoside-diphosphate reductase beta chain: T7867_04585.
Step 2: dADP <=> dATP. ATP + dADP <=> ADP + dATP (R01137, EC 2.7.4.6). Catalysed by nucleoside-diphosphate kinase: T7867_03090.
Step 3: New starting compound: GDP => dGDP. dGDP + Thioredoxin disulfide + H2O <=> GDP + Thioredoxin (R02019, EC 1.17.4.1). Catalysed by ribonucleoside-diphosphate reductase alpha chain: T7867_04580; ribonucleoside-diphosphate reductase beta chain: T7867_04585.
Step 4: dGDP <=> dGTP. ATP + dGDP <=> ADP + dGTP (R01857, EC 2.7.4.6). Catalysed by nucleoside-diphosphate kinase: T7867_03090.
Step 5: New starting compound: CDP => dCDP. dCDP + Thioredoxin disulfide + H2O <=> Thioredoxin + CDP (R02024, EC 1.17.4.1). Catalysed by ribonucleoside-diphosphate reductase alpha chain: T7867_04580; ribonucleoside-diphosphate reductase beta chain: T7867_04585.
Step 6: dCDP <=> dCTP. ATP + dCDP <=> ADP + dCTP (R02326, EC 2.7.4.6). Catalysed by nucleoside-diphosphate kinase: T7867_03090.
Step 7: New starting compound: UDP <=> dUDP. dUDP + Thioredoxin disulfide + H2O <=> Thioredoxin + UDP (R02018, EC 1.17.4.1). Catalysed by ribonucleoside-diphosphate reductase alpha chain: T7867_04580; ribonucleoside-diphosphate reductase beta chain: T7867_04585.
Step 8: dUDP <=> dUTP. ATP + dUDP <=> ADP + dUTP (R02331, EC 2.7.4.6). Catalysed by nucleoside-diphosphate kinase: T7867_03090.

Reaction sequence 2:
Step 1: IMP => Xanthosine 5'-phosphate. IMP + NAD+ + H2O <=> Xanthosine 5'-phosphate + NADH + H+ (R01130, EC 1.1.1.205). Catalysed by IMP dehydrogenase: guaB (T7867_03040).
Step 2: Xanthosine 5'-phosphate => GMP. ATP + Xanthosine 5'-phosphate + Ammonia <=> AMP + Diphosphate + GMP (R01230, EC 6.3.5.2). Catalysed by GMP synthase (glutamine-hydrolysing): guaA (T7867_00310). Alternatively: ATP + Xanthosine 5'-phosphate + L-Glutamine + H2O <=> AMP + Diphosphate + GMP + L-Glutamate (R01231, EC 6.3.5.2). Catalysed by GMP synthase (glutamine-hydrolysing): guaA.
Step 3: GMP <=> GDP. ATP + GMP <=> ADP + GDP (R00332, EC 2.7.4.8). Catalysed by guanylate kinase: gmk (T7867_09980).
Step 4: GDP <=> GTP. ATP + GDP <=> ADP + GTP (R00330, EC 2.7.4.6). Catalysed by nucleoside-diphosphate kinase: T7867_03090.

Reaction sequence 3:
Step 1: UMP <=> UDP. ATP + UMP <=> ADP + UDP (R00158, EC 2.7.4.22). Catalysed by uridylate kinase: pyrH (T7867_10070).
Step 2: UDP <=> UTP. ATP + UDP <=> ADP + UTP (R00156, EC 2.7.4.6). Catalysed by nucleoside-diphosphate kinase: T7867_03090.
Step 3: UTP => CTP. ATP + UTP + Ammonia <=> ADP + Orthophosphate + CTP (R00571, EC 6.3.4.2). Catalysed by CTP synthase: T7867_18770. Alternatively: ATP + UTP + L-Glutamine + H2O <=> ADP + Orthophosphate + CTP + L-Glutamate (R00573, EC 6.3.4.2). Catalysed by CTP synthase: T7867_18770.
Step 4: CTP <=> CDP. ATP + CDP <=> ADP + CTP (R00570, EC 2.7.4.6). Catalysed by nucleoside-diphosphate kinase: T7867_03090.

Reaction sequence 4:
Step 1: IMP => N6-(1,2-Dicarboxyethyl)-AMP. GTP + IMP + L-Aspartate <=> GDP + Orthophosphate + N6-(1,2-Dicarboxyethyl)-AMP (R01135, EC 6.3.4.4). Catalysed by adenylosuccinate synthase: T7867_09310.
Step 2: N6-(1,2-Dicarboxyethyl)-AMP => AMP. N6-(1,2-Dicarboxyethyl)-AMP <=> Fumarate + AMP (R01083, EC 4.3.2.2). Catalysed by adenylosuccinate lyase: purB (T7867_09390).
Step 3: AMP <=> ADP. ATP + AMP <=> 2 ADP (R00127, EC 2.7.4.3). Catalysed by adenylate kinase: T7867_05240.
Step 4: ADP <=> ATP. ATP + NDP <=> ADP + Nucleoside triphosphate (R00331, EC 2.7.4.6). Catalysed by nucleoside-diphosphate kinase: T7867_03090.

Reaction sequence 5 (genes listed for only part of it):
Step 1: UDP <=> dUDP. Reaction R02018 (T7867_04580, T7867_04585), as in step 7 of reaction sequence 1.
Step 2: dUDP <=> dUTP. Reaction R02331 (T7867_03090), as in step 8 of reaction sequence 1.
Step 3: dUTP => dUMP. Reaction R02100. No gene is listed for this step.
Step 4: dUMP => dTMP. dUMP + 5,10-Methylenetetrahydrofolate <=> Dihydrofolate + dTMP (R02101, EC 2.1.1.45). Catalysed by thymidylate synthase: T7867_12755.
Step 5: dTMP => dTDP. Reaction R02094. No gene is listed for this step.
Step 6: dTDP <=> dTTP. ATP + dTDP <=> ADP + dTTP (R02093, EC 2.7.4.6). Catalysed by nucleoside-diphosphate kinase: T7867_03090.

Reaction sequence 6 (genes listed for only part of it):
Step 1: GMP => Guanosine. GMP + H2O <=> Guanosine + Orthophosphate (R01227, EC 3.1.3.5). Catalysed by 5'-nucleotidase: T7867_03550; 5'/3'-nucleotidase: surE (T7867_12285).
Step 2: Guanosine <=> Guanine. Guanosine + Orthophosphate <=> Guanine + alpha-D-Ribose 1-phosphate (R02147, EC 2.4.2.1). Catalysed by purine-nucleoside phosphorylase: T7867_09715.
Step 3: Guanine => Xanthine. Reaction R01676. No gene is listed for this step.
Step 4: Xanthine => Urate. Xanthine + NAD+ + H2O <=> Urate + NADH + H+ (R02103, EC 1.17.1.4). Catalysed by xanthine dehydrogenase large subunit: T7867_16110.

Further reactions:
IMP => Inosine. IMP + H2O <=> Inosine + Orthophosphate (R01126, EC 3.1.3.5). Catalysed by 5'-nucleotidase: T7867_03550; 5'/3'-nucleotidase: surE.
AMP => Adenosine. AMP + H2O <=> Adenosine + Orthophosphate (R00183, EC 3.1.3.5). Catalysed by 5'-nucleotidase: T7867_03550; 5'/3'-nucleotidase: surE.
Inosine <=> Hypoxanthine. Inosine + Orthophosphate <=> Hypoxanthine + alpha-D-Ribose 1-phosphate (R01863, EC 2.4.2.1). Catalysed by purine-nucleoside phosphorylase: T7867_09715.
Hypoxanthine => Xanthine. Hypoxanthine + NAD+ + H2O <=> Xanthine + NADH + H+ (R01768, EC 1.17.1.4). Catalysed by xanthine dehydrogenase large subunit: T7867_16110.
AMP => Adenine. AMP + H2O <=> Adenine + D-Ribose 5-phosphate (R00182, EC 3.2.2.4). Catalysed by AMP nucleosidase: T7867_19310.
Adenine => Hypoxanthine. Adenine + H2O <=> Hypoxanthine + Ammonia (R01244, EC 3.5.4.2). Catalysed by adenine deaminase: ade (T7867_18100).
Hypoxanthine => IMP. IMP + Diphosphate <=> Hypoxanthine + 5-Phospho-alpha-D-ribose 1-diphosphate (R01132, EC 2.4.2.8). Catalysed by hypoxanthine phosphoribosyltransferase: hpt (T7867_05235).
dGTP => Deoxyguanosine. dGTP + H2O <=> Deoxyguanosine + Triphosphate (R01856, EC 3.1.5.1). Catalysed by dGTPase: dgt (T7867_06810).
dGMP => Deoxyguanosine. dGMP + H2O <=> Deoxyguanosine + Orthophosphate (R01968, EC 3.1.3.5). Catalysed by 5'-nucleotidase: T7867_03550; 5'/3'-nucleotidase: surE.
Deoxyguanosine <=> Guanine. Deoxyguanosine + Orthophosphate <=> Guanine + 2-Deoxy-D-ribose 1-phosphate (R01969, EC 2.4.2.1). Catalysed by purine-nucleoside phosphorylase: T7867_09715.
Guanine => GMP. GMP + Diphosphate <=> Guanine + 5-Phospho-alpha-D-ribose 1-diphosphate (R01229, EC 2.4.2.8). Catalysed by hypoxanthine phosphoribosyltransferase: hpt.
dGMP <=> dGDP. ATP + dGMP <=> ADP + dGDP (R02090, EC 2.7.4.8). Catalysed by guanylate kinase: gmk.
Uracil => UMP. UMP + Diphosphate <=> Uracil + 5-Phospho-alpha-D-ribose 1-diphosphate (R00966, EC 2.4.2.9). Catalysed by uracil phosphoribosyltransferase: upp (T7867_05225); pyrimidine operon attenuation protein / uracil phosphoribosyltransferase: pyrR (T7867_05660), T7867_08325.
UMP => Uridine. UMP + H2O <=> Uridine + Orthophosphate (R00963, EC 3.1.3.5). Catalysed by 5'-nucleotidase: T7867_03550; 5'/3'-nucleotidase: surE.
Uridine => UMP. ATP + Uridine <=> ADP + UMP (R00964, EC 2.7.1.48). Catalysed by uridine kinase: udk (T7867_03065).
Uridine => UMP. GTP + Uridine <=> GDP + UMP (R00968, EC 2.7.1.48). Catalysed by uridine kinase: udk.
Uridine <=> Uracil. Uridine + Orthophosphate <=> Uracil + alpha-D-Ribose 1-phosphate (R01876, EC 2.4.2.3). Catalysed by uridine phosphorylase: T7867_18915.
CMP => Cytidine. CMP + H2O <=> Cytidine + Orthophosphate (R00511, EC 3.1.3.5). Catalysed by 5'-nucleotidase: T7867_03550; 5'/3'-nucleotidase: surE.
Cytidine => CMP. ATP + Cytidine <=> ADP + CMP (R00513, EC 2.7.1.48). Catalysed by uridine kinase: udk.
CMP <=> CDP. ATP + CMP <=> ADP + CDP (R00512, EC 2.7.4.25). Catalysed by CMP/dCMP kinase: cmk (T7867_18095).
Cytidine => CMP. GTP + Cytidine <=> GDP + CMP (R00517, EC 2.7.1.48). Catalysed by uridine kinase: udk.
Cytidine => Uridine. Cytidine + H2O <=> Uridine + Ammonia (R01878, EC 3.5.4.5). Catalysed by cytidine deaminase: cdd (T7867_12455).
dUMP => Deoxyuridine. dUMP + H2O <=> Deoxyuridine + Orthophosphate (R02102, EC 3.1.3.5). Catalysed by 5'-nucleotidase: T7867_03550; 5'/3'-nucleotidase: surE.
Deoxyuridine => dUMP. ATP + Deoxyuridine <=> ADP + dUMP (R02099, EC 2.7.1.21). Catalysed by thymidine kinase: T7867_07230.
dCMP => Deoxycytidine. dCMP + H2O <=> Deoxycytidine + Orthophosphate (R01664, EC 3.1.3.5). Catalysed by 5'-nucleotidase: T7867_03550; 5'/3'-nucleotidase: surE.
Deoxycytidine => dCMP. ATP + Deoxycytidine <=> ADP + dCMP (R01666, EC 2.7.1.74). Catalysed by deoxyadenosine/deoxycytidine kinase: T7867_17000.
dCMP <=> dCDP. ATP + dCMP <=> ADP + dCDP (R01665, EC 2.7.4.25). Catalysed by CMP/dCMP kinase: cmk.
Deoxycytidine => Deoxyuridine. Deoxycytidine + H2O <=> Deoxyuridine + Ammonia (R02485, EC 3.5.4.5). Catalysed by cytidine deaminase: cdd.
dCTP => dUTP. dCTP + H2O <=> dUTP + Ammonia (R02325, EC 3.5.4.13). Catalysed by dCTP deaminase: dcd (T7867_12320).
dTMP => Thymidine. dTMP + H2O <=> Thymidine + Orthophosphate (R01569, EC 3.1.3.5). Catalysed by 5'-nucleotidase: T7867_03550; 5'/3'-nucleotidase: surE.
Thymidine => dTMP. ATP + Thymidine <=> ADP + dTMP (R01567, EC 2.7.1.21). Catalysed by thymidine kinase: T7867_07230.
dTTP => dTMP. dTTP + H2O <=> dTMP + Diphosphate (R11323, EC 3.6.1.-). Catalysed by nucleoside triphosphate pyrophosphatase: T7867_12780.
Adenosine <=> Adenine. Adenosine + Orthophosphate <=> Adenine + alpha-D-Ribose 1-phosphate (R01561, EC 2.4.2.1). Catalysed by purine-nucleoside phosphorylase: T7867_09715.
Xanthine => Xanthosine 5'-phosphate. Xanthosine 5'-phosphate + Diphosphate <=> Xanthine + 5-Phospho-alpha-D-ribose 1-diphosphate (R02142, EC 2.4.2.8). Catalysed by hypoxanthine phosphoribosyltransferase: hpt.
Xanthosine 5'-phosphate => Xanthosine. Xanthosine 5'-phosphate + H2O <=> Xanthosine + Orthophosphate (R02719, EC 3.1.3.5). Catalysed by 5'-nucleotidase: T7867_03550; 5'/3'-nucleotidase: surE.
Xanthosine <=> Xanthine. Xanthosine + Orthophosphate <=> Xanthine + alpha-D-Ribose 1-phosphate (R02297, EC 2.4.2.1). Catalysed by purine-nucleoside phosphorylase: T7867_09715.
UTP => UMP. UTP + H2O <=> UMP + Diphosphate (R00662, EC 3.6.1.-). Catalysed by nucleoside triphosphate pyrophosphatase: T7867_12780.
CTP => CMP. CTP + H2O <=> CMP + Diphosphate (R00515, EC 3.6.1.-). Catalysed by nucleoside triphosphate pyrophosphatase: T7867_12780.
XTP => Xanthosine 5'-phosphate. XTP + H2O <=> Xanthosine 5'-phosphate + Diphosphate (R02720, EC 3.6.1.66). Catalysed by XTP/dITP diphosphohydrolase: rdgB (T7867_03070).
dIDP <=> dITP. ATP + dIDP <=> ADP + dITP (R03530, EC 2.7.4.6). Catalysed by nucleoside-diphosphate kinase: T7867_03090.
dITP => 2'-Deoxyinosine 5'-phosphate. dITP + H2O <=> 2'-Deoxyinosine 5'-phosphate + Diphosphate (R03531, EC 3.6.1.66). Catalysed by XTP/dITP diphosphohydrolase: rdgB.
2'-Deoxyinosine 5'-phosphate => Deoxyinosine. 2'-Deoxyinosine 5'-phosphate + H2O <=> Deoxyinosine + Orthophosphate (R12958, EC 3.1.3.5). Catalysed by 5'-nucleotidase: T7867_03550; 5'/3'-nucleotidase: surE.
Deoxyinosine <=> Hypoxanthine. Deoxyinosine + Orthophosphate <=> Hypoxanthine + 2-Deoxy-D-ribose 1-phosphate (R02748, EC 2.4.2.1). Catalysed by purine-nucleoside phosphorylase: T7867_09715.
XTP => XDP. XTP + H2O <=> XDP + Orthophosphate (R12589, EC 3.6.1.73). Catalysed by inosine/xanthosine triphosphatase: yjjX (T7867_06165).
ITP => IDP. ITP + H2O <=> IDP + Orthophosphate (R00719, EC 3.6.1.73). Catalysed by inosine/xanthosine triphosphatase: yjjX.
IDP <=> ITP. ATP + IDP <=> ADP + ITP (R00722, EC 2.7.4.6). Catalysed by nucleoside-diphosphate kinase: T7867_03090.
dAMP <=> dADP. ATP + dAMP <=> ADP + dADP (R01547, EC 2.7.4.3). Catalysed by adenylate kinase: T7867_05240.
dAMP => Deoxyadenosine. dAMP + H2O <=> Deoxyadenosine + Orthophosphate (R02088, EC 3.1.3.5). Catalysed by 5'-nucleotidase: T7867_03550; 5'/3'-nucleotidase: surE.
Deoxyadenosine => dAMP. ATP + Deoxyadenosine <=> ADP + dAMP (R02089, EC 2.7.1.76). Catalysed by deoxyadenosine/deoxycytidine kinase: T7867_17000.
Deoxyadenosine <=> Adenine. Deoxyadenosine + Orthophosphate <=> Adenine + 2-Deoxy-D-ribose 1-phosphate (R02557, EC 2.4.2.1). Catalysed by purine-nucleoside phosphorylase: T7867_09715.

This pathway is Nucleotide metabolism - Roseivirga spongicola.
KEGG pathway rsr01232
Class: Pathway map

Modules complete in this genome:
Adenine ribonucleotide biosynthesis, IMP => ADP,ATP (M00049)
Guanine ribonucleotide biosynthesis, IMP => GDP,GTP (M00050)
Pyrimidine ribonucleotide biosynthesis, UMP => UDP/UTP,CDP/CTP (M00052)
Deoxyribonucleotide biosynthesis, ADP/GDP/CDP/UDP => dATP/dGTP/dCTP/dUTP (M00053)
